blankName (saracardoso/Metabolic_Models): Beta oxidation of even-chain fatty acids (peroxisomal)
Organism: Homo sapiens
50 reactions and 9 genes.

- 12,15,18,21-tetracosatetraenoyl-CoA + 11 CoA + 11 H2O + 11 NAD+ + 7 O2 => 12 acetyl-CoA + 11 H+ + 7 H2O2 + 11 NADH in the peroxisome. MAR03053, no gene assigned.
- (9Z,12Z,15Z,18Z,21Z)-tetracosapentaenoyl-CoA + 11 CoA + 11 H2O + 11 NAD+ + 6 O2 => 12 acetyl-CoA + 11 H+ + 6 H2O2 + 11 NADH in the peroxisome. MAR03054, no gene assigned. Closed in the default model.
- (9Z,12Z,15Z,18Z)-tetracosatetraenoyl-CoA + 11 CoA + 11 H2O + 11 NAD+ + 11 O2 => 12 acetyl-CoA + 3 H+ + 11 H2O2 + 11 NADH in the peroxisome. MAR03055, no gene assigned. Closed in the default model.
- hexacosanoyl-CoA + O2 => (2E)-hexacosenoyl-CoA + H2O2 in the peroxisome. MAR03057 (EC 1.3.3.6), encoded by ACOX3 or ACOX1. PMID 7876265, 17458872.
- (2E)-hexacosenoyl-CoA + H2O => 3-hydroxyhexacosanoyl-CoA in the peroxisome. MAR03058 (EC 4.2.1.17), encoded by HADHA and EHHADH and ECI1 and ECI2. PMID 16385454, 8902629, 9089413.
- 3-hydroxyhexacosanoyl-CoA + NAD+ => 3-oxohexacosanoyl-CoA + H+ + NADH in the peroxisome. MAR03059 (EC 1.1.1.35, 1.1.1.211), encoded by ACAA1 and EHHADH and HSD17B4. PMID 16385454, 8902629, 9089413.
- 3-oxohexacosanoyl-CoA + CoA => acetyl-CoA + tetracosanoyl-CoA in the peroxisome. MAR03060 (EC 2.3.1.16), encoded by ACAA1 and MYO5B. PMID 1679347.
- O2 + tetracosanoyl-CoA => (2E)-tetracosenoyl-CoA + H2O2 in the peroxisome. MAR03062 (EC 1.3.3.6), encoded by ACOX3 or ACOX1.
- (2E)-tetracosenoyl-CoA + H2O => 3-hydroxytetracosanoyl-CoA in the peroxisome. MAR03063 (EC 4.2.1.17), encoded by HADHA and EHHADH and ECI1 and ECI2.
- 3-hydroxytetracosanoyl-CoA + NAD+ => 3-oxotetracosanoyl-CoA + H+ + NADH in the peroxisome. MAR03064 (EC 1.1.1.35, 1.1.1.211), encoded by ACAA1 and EHHADH and HSD17B4.
- 3-oxotetracosanoyl-CoA + CoA => acetyl-CoA + docosanoyl-CoA in the peroxisome. MAR03065 (EC 2.3.1.16), encoded by ACAA1 and MYO5B.
- docosanoyl-CoA + O2 => (2E)-docosenoyl-CoA + H2O2 in the peroxisome. MAR03066 (EC 1.3.3.6), encoded by ACOX3 or ACOX1.
- (2E)-docosenoyl-CoA + H2O => 3-hydroxydocosanoyl-CoA in the peroxisome. MAR03067 (EC 4.2.1.17), encoded by HADHA and EHHADH and ECI1 and ECI2.
- 3-hydroxydocosanoyl-CoA + NAD+ => 3-oxodocosanoyl-CoA + H+ + NADH in the peroxisome. MAR03068 (EC 1.1.1.35, 1.1.1.211), encoded by ACAA1 and EHHADH and HSD17B4.
- 3-oxodocosanoyl-CoA + CoA => acetyl-CoA + eicosanoyl-CoA in the peroxisome. MAR03069 (EC 2.3.1.16), encoded by ACAA1 and MYO5B.
- eicosanoyl-CoA + O2 => (2E)-eicosenoyl-CoA + H2O2 in the peroxisome. MAR03070 (EC 1.3.3.6), encoded by ACOX3 or ACOX1.
- (2E)-eicosenoyl-CoA + H2O => 3-hydroxyeicosanoyl-CoA in the peroxisome. MAR03071 (EC 4.2.1.17), encoded by HADHA and EHHADH and ECI1 and ECI2.
- 3-hydroxyeicosanoyl-CoA + NAD+ => 3-oxoeicosanoyl-CoA + H+ + NADH in the peroxisome. MAR03072 (EC 1.1.1.35, 1.1.1.211), encoded by ACAA1 and EHHADH and HSD17B4.
- 3-oxoeicosanoyl-CoA + CoA => acetyl-CoA + stearoyl-CoA in the peroxisome. MAR03073 (EC 2.3.1.16), encoded by ACAA1 and MYO5B.
- O2 + stearoyl-CoA => (2E)-octadecenoyl-CoA + H2O2 in the peroxisome. MAR03074 (EC 1.3.3.6), encoded by ACOX3 or ACOX1.
- (2E)-octadecenoyl-CoA + H2O => 3-hydroxyoctadecanoyl-CoA in the peroxisome. MAR03075 (EC 4.2.1.17), encoded by HADHA and EHHADH and ECI1 and ECI2.
- 3-hydroxyoctadecanoyl-CoA + NAD+ => 3-oxooctadecanoyl-CoA + H+ + NADH in the peroxisome. MAR03076 (EC 1.1.1.35, 1.1.1.211), encoded by ACAA1 and EHHADH and HSD17B4.
- 3-oxooctadecanoyl-CoA + CoA => acetyl-CoA + palmitoyl-CoA in the peroxisome. MAR03077 (EC 2.3.1.16), encoded by ACAA1 and MYO5B.
- O2 + palmitoyl-CoA => (2E)-hexadecenoyl-CoA + H2O2 in the peroxisome. MAR03078 (EC 1.3.3.6), encoded by ACOX3 or ACOX1. PMID 17603022, 6240978, 7876265.
- (2E)-hexadecenoyl-CoA + H2O => (S)-3-hydroxyhexadecanoyl-CoA in the peroxisome. MAR03079 (EC 4.2.1.17), encoded by HADHA and EHHADH and ECI1 and ECI2. PMID 8012501, 8188243.
- (S)-3-hydroxyhexadecanoyl-CoA + NAD+ => 3-oxopalmitoyl-CoA + H+ + NADH in the peroxisome. MAR03080 (EC 1.1.1.35, 1.1.1.211), encoded by ACAA1 and EHHADH and HSD17B4. PMID 10231530, 10329704, 1550553, 1651711, 7150615, 8188243, 8687463, 9553139.
- 3-oxopalmitoyl-CoA + CoA => acetyl-CoA + myristoyl-CoA in the peroxisome. MAR03081 (EC 2.3.1.16), encoded by ACAA1 and MYO5B. PMID 10706581, 1121274, 1679347, 3194209, 6378901, 8241273.
- myristoyl-CoA + O2 => (2E)-tetradecenoyl-CoA + H2O2 in the peroxisome. MAR03082 (EC 1.3.3.6), encoded by ACOX3 or ACOX1. PMID 17603022, 6240978, 7876265.
- (2E)-tetradecenoyl-CoA + H2O => (S)-3-hydroxytetradecanoyl-CoA in the peroxisome. MAR03083 (EC 4.2.1.17), encoded by HADHA and EHHADH and ECI1 and ECI2. PMID 8012501, 8188243.
- (S)-3-hydroxytetradecanoyl-CoA + NAD+ => 3-oxotetradecanoyl-CoA + H+ + NADH in the peroxisome. MAR03084 (EC 1.1.1.35, 1.1.1.211), encoded by ACAA1 and EHHADH and HSD17B4. PMID 10231530, 10329704, 1550553, 1651711, 7150615, 8188243, 8687463, 9553139.
- 3-oxotetradecanoyl-CoA + CoA => acetyl-CoA + lauroyl-CoA in the peroxisome. MAR03085 (EC 2.3.1.16), encoded by ACAA1 and MYO5B. PMID 1121274, 1679347, 3194209, 6378901, 8241273.
- lauroyl-CoA + O2 => (2E)-dodecenoyl-CoA + H2O2 in the peroxisome. MAR03086 (EC 1.3.3.6), encoded by ACOX3 or ACOX1. PMID 17603022, 6240978, 7876265.
- (2E)-dodecenoyl-CoA + H2O => (S)-3-hydroxydodecanoyl-CoA in the peroxisome. MAR03087 (EC 4.2.1.17), encoded by HADHA and EHHADH and ECI1 and ECI2. PMID 8012501, 8188243.
- (S)-3-hydroxydodecanoyl-CoA + NAD+ => 3-oxododecanoyl-CoA + H+ + NADH in the peroxisome. MAR03088 (EC 1.1.1.35, 1.1.1.211), encoded by ACAA1 and EHHADH and HSD17B4. PMID 10231530, 10329704, 1550553, 1651711, 7150615, 8188243, 8687463, 9553139.
- 3-oxododecanoyl-CoA + CoA => acetyl-CoA + decanoyl-CoA in the peroxisome. MAR03089 (EC 2.3.1.16), encoded by ACAA1 and MYO5B. PMID 1121274, 1679347, 3194209, 6378901, 8241273.
- decanoyl-CoA + O2 => (2E)-decenoyl-CoA + H2O2 in the peroxisome. MAR03090 (EC 1.3.3.6), encoded by ACOX3 or ACOX1. PMID 17603022, 6240978, 7876265.
- (2E)-decenoyl-CoA + H2O => (S)-hydroxydecanoyl-CoA in the peroxisome. MAR03091 (EC 4.2.1.17), encoded by HADHA and EHHADH and ECI1 and ECI2. PMID 8012501, 8188243.
- (S)-hydroxydecanoyl-CoA + NAD+ => 3-oxodecanoyl-CoA + H+ + NADH in the peroxisome. MAR03092 (EC 1.1.1.35, 1.1.1.211), encoded by ACAA1 and EHHADH and HSD17B4. PMID 10231530, 10329704, 1550553, 1651711, 7150615, 8188243, 8687463, 9553139.
- 3-oxodecanoyl-CoA + CoA => acetyl-CoA + octanoyl-CoA in the peroxisome. MAR03093 (EC 2.3.1.16), encoded by ACAA1 and MYO5B. PMID 1121274, 1679347, 3194209, 6378901, 8241273.
- O2 + octanoyl-CoA => (2E)-octenoyl-CoA + H2O2 in the peroxisome. MAR03094 (EC 1.3.3.6), encoded by ACOX3 or ACOX1. PMID 13295225, 3597357.
- (2E)-octenoyl-CoA + H2O => (S)-hydroxyoctanoyl-CoA in the peroxisome. MAR03095 (EC 4.2.1.17), encoded by HADHA and EHHADH and ECI1 and ECI2. PMID 8012501, 8188243, 13295248.
- (S)-hydroxyoctanoyl-CoA + NAD+ => 3-oxooctanoyl-CoA + H+ + NADH in the peroxisome. MAR03096 (EC 1.1.1.35, 1.1.1.211), encoded by ACAA1 and EHHADH and HSD17B4. PMID 10231530, 10329704, 1550553, 1651711, 7150615, 8188243, 8687463, 9553139, 8687463.
- 3-oxooctanoyl-CoA + CoA => acetyl-CoA + hexanoyl-CoA in the peroxisome. MAR03097 (EC 2.3.1.16), encoded by ACAA1 and MYO5B. PMID 1121274, 1679347, 3194209, 6378901, 8241273, 1550553.
- hexanoyl-CoA + O2 => (2E)-hexenoyl-CoA + H2O2 in the peroxisome. MAR03098 (EC 1.3.3.6), encoded by ACOX3 or ACOX1. PMID 13295225, 3597357.
- (2E)-hexenoyl-CoA + H2O => (S)-hydroxyhexanoyl-CoA in the peroxisome. MAR03099 (EC 4.2.1.17), encoded by HADHA and EHHADH and ECI1 and ECI2. PMID 8012501, 8188243.
- (S)-hydroxyhexanoyl-CoA + NAD+ => 3-oxohexanoyl-CoA + H+ + NADH in the peroxisome. MAR03100 (EC 1.1.1.35, 1.1.1.211), encoded by ACAA1 and EHHADH and HSD17B4. PMID 10231530, 10329704, 1550553, 1651711, 7150615, 8188243, 8687463, 9553139, 8687463.
- 3-oxohexanoyl-CoA + CoA => acetyl-CoA + butyryl-CoA in the peroxisome. MAR03101 (EC 2.3.1.16), encoded by ACAA1 and MYO5B. PMID 10806397, 1121274, 1679347, 1735445, 1979337, 2048733, 3194209, 6378901, 8241273, 1550553.
- butyryl-CoA + O2 => crotonyl-CoA + H2O2 in the peroxisome. MAR03102 (EC 1.3.3.6), encoded by ACOX3 or ACOX1. PMID 13295225, 3597357.
- crotonyl-CoA + H2O => (S)-3-hydroxybutyryl-CoA in the peroxisome. MAR03103 (EC 4.2.1.17), encoded by HADHA and EHHADH and ECI1 and ECI2. PMID 1735445, 8012501, 8188243, 13295248.
- (S)-3-hydroxybutyryl-CoA + NAD+ => acetoacetyl-CoA + H+ + NADH in the peroxisome. MAR03104 (EC 1.1.1.35, 1.1.1.211), encoded by ACAA1 and EHHADH and HSD17B4. PMID 10231530, 10329704, 1651711, 1735445, 6773478, 7150615, 8188243, 8687463, 9553139, 8687463, 10231530.

Genes: ACOX3, ACOX1, HADHA, EHHADH, ECI1, ECI2, ACAA1, HSD17B4, MYO5B